# Microbial metabolism in diverse environments - Enterococcus cecorum
KEGG pathway ecec01120
Organism: Enterococcus cecorum (Prokaryotes > Bacteria > Bacilli > Enterococcus)
The steps and any description are KEGG's general ones. This genome's genes are matched to them by orthology.
Class: Pathway map

[Pentose phosphate pathway, oxidative phase, glucose-6P => ribulose-5P (module M00006, complete in this genome)]
(1) beta-D-Glucose 6-phosphate <=> D-Glucono-1,5-lactone 6-phosphate. beta-D-Glucose 6-phosphate + NADP+ <=> D-Glucono-1,5-lactone 6-phosphate + NADPH + H+ (R02736, EC 1.1.1.363, 1.1.1.49). Catalysed by glucose-6-phosphate 1-dehydrogenase: zwf (NCTC12421_00675). Alternatively: beta-D-Glucose 6-phosphate + NAD+ <=> D-Glucono-1,5-lactone 6-phosphate + NADH + H+ (R10907, EC 1.1.1.363). Catalysed by glucose-6-phosphate 1-dehydrogenase: zwf.
(2) D-Glucono-1,5-lactone 6-phosphate <=> 6-Phospho-D-gluconate. D-Glucono-1,5-lactone 6-phosphate + H2O <=> 6-Phospho-D-gluconate (R02035, EC 3.1.1.31). Catalysed by 6-phosphogluconolactonase: NCTC12421_01878.
(3) 6-Phospho-D-gluconate <=> D-Ribulose 5-phosphate. 6-Phospho-D-gluconate + NADP+ <=> D-Ribulose 5-phosphate + CO2 + NADPH + H+ (R01528, EC 1.1.1.44). Catalysed by 6-phosphogluconate dehydrogenase: gnd (NCTC12421_01598). Alternatively: 6-Phospho-D-gluconate + NAD+ <=> D-Ribulose 5-phosphate + CO2 + NADH + H+ (R10221, EC 1.1.1.343). Catalysed by 6-phosphogluconate dehydrogenase: gnd.

[Ascorbate degradation, ascorbate => D-xylulose-5P (module M00550, complete in this genome)]
(1) Ascorbate <=> L-Ascorbate 6-phosphate. Protein N(pi)-phospho-L-histidine + Ascorbate <=> Protein histidine + L-Ascorbate 6-phosphate (R07671, EC 2.7.1.194). Catalysed by ascorbate PTS system EIIA or EIIAB component: cmtB_1 (NCTC12421_02143); ascorbate PTS system EIIB component: ulaB (NCTC12421_02141); ascorbate PTS system EIIC component: ulaA (NCTC12421_02142).
(2) L-Ascorbate 6-phosphate <=> 3-Dehydro-L-gulonate 6-phosphate. L-Ascorbate 6-phosphate + H2O <=> 3-Dehydro-L-gulonate 6-phosphate (R07677, EC 3.1.1.-). Catalysed by L-ascorbate 6-phosphate lactonase: ulaG (NCTC12421_02144).
(3) 3-Dehydro-L-gulonate 6-phosphate <=> L-Xylulose 5-phosphate. 3-Dehydro-L-gulonate 6-phosphate + H+ <=> L-Xylulose 5-phosphate + CO2 (R07125, EC 4.1.1.85). Catalysed by 3-dehydro-L-gulonate-6-phosphate decarboxylase: sgbH (NCTC12421_02140).
(4) L-Xylulose 5-phosphate <=> L-Ribulose 5-phosphate. L-Ribulose 5-phosphate <=> L-Xylulose 5-phosphate (R03244, EC 5.1.3.22). Catalysed by L-ribulose-5-phosphate 3-epimerase: sgbU (NCTC12421_02139).
(5) L-Ribulose 5-phosphate <=> D-Xylulose 5-phosphate (R05850, EC 5.1.3.4). Catalysed by L-ribulose-5-phosphate 4-epimerase: araD (NCTC12421_02138).

[Phosphate acetyltransferase-acetate kinase pathway, acetyl-CoA => acetate (module M00579, complete in this genome)]
(1) Acetyl-CoA <=> Acetyl phosphate. Acetyl-CoA + Orthophosphate <=> CoA + Acetyl phosphate (R00230, EC 2.3.1.8). Catalysed by phosphate acetyltransferase: pta (NCTC12421_00763).
(2) Acetyl phosphate <=> Acetate. ATP + Acetate <=> ADP + Acetyl phosphate (R00315, EC 2.7.2.1). Catalysed by acetate kinase: ackA (NCTC12421_00471).

[Pentose phosphate pathway (Pentose phosphate cycle) (module M00004, partly present)]
(1) beta-D-Glucose 6-phosphate <=> D-Glucono-1,5-lactone 6-phosphate. Reaction R02736 (zwf), as in step 1 of module M00006. Alternatively: Reaction R10907 (zwf), as in step 1 of module M00006.
(2) D-Glucono-1,5-lactone 6-phosphate <=> 6-Phospho-D-gluconate. Reaction R02035 (NCTC12421_01878), as in step 2 of module M00006.
(3) 6-Phospho-D-gluconate <=> D-Ribulose 5-phosphate. Reaction R01528 (gnd), as in step 3 of module M00006. Alternatively: Reaction R10221 (gnd), as in step 3 of module M00006.
(4) D-Ribulose 5-phosphate <=> D-Xylulose 5-phosphate (R01529, EC 5.1.3.1). Catalysed by ribulose-phosphate 3-epimerase: rpe (NCTC12421_02430).
(5) From the product of step 3: D-Ribulose 5-phosphate <=> D-Ribose 5-phosphate. D-Ribose 5-phosphate <=> D-Ribulose 5-phosphate (R01056, EC 5.3.1.6). Catalysed by ribose 5-phosphate isomerase A: rpiA (NCTC12421_00242).
(6) D-Ribose 5-phosphate + D-Xylulose 5-phosphate <=> Sedoheptulose 7-phosphate + D-Glyceraldehyde 3-phosphate. Sedoheptulose 7-phosphate + D-Glyceraldehyde 3-phosphate <=> D-Ribose 5-phosphate + D-Xylulose 5-phosphate (R01641, EC 2.2.1.1). Catalysed by transketolase: tkt (NCTC12421_01206).
(7) Sedoheptulose 7-phosphate + D-Glyceraldehyde 3-phosphate <=> D-Erythrose 4-phosphate + D-Fructose 6-phosphate. Reaction R08575. No gene is listed for this step.
(8) D-Erythrose 4-phosphate + D-Xylulose 5-phosphate <=> D-Fructose 6-phosphate + D-Glyceraldehyde 3-phosphate. D-Fructose 6-phosphate + D-Glyceraldehyde 3-phosphate <=> D-Erythrose 4-phosphate + D-Xylulose 5-phosphate (R01067, EC 2.2.1.1). Catalysed by transketolase: tkt.
(9) D-Fructose 6-phosphate <=> alpha-D-Glucose 6-phosphate. alpha-D-Glucose 6-phosphate <=> D-Fructose 6-phosphate (R13199, EC 5.3.1.9). Catalysed by glucose-6-phosphate isomerase: pgi (NCTC12421_01615).
(10) alpha-D-Glucose 6-phosphate <=> beta-D-Glucose 6-phosphate (R02739, EC 5.3.1.9). Catalysed by glucose-6-phosphate isomerase: pgi.

[Reductive pentose phosphate cycle (Calvin cycle) (module M00165, partly present)]
(1) CO2 + D-Ribulose 1,5-bisphosphate <=> 3-Phospho-D-glycerate. Reaction R00024. No gene is listed for this step.
(2) 3-Phospho-D-glycerate <=> 3-Phospho-D-glyceroyl phosphate. ATP + 3-Phospho-D-glycerate <=> ADP + 3-Phospho-D-glyceroyl phosphate (R01512, EC 2.7.2.3). Catalysed by phosphoglycerate kinase: pgk (NCTC12421_00819).
(3) 3-Phospho-D-glyceroyl phosphate <=> D-Glyceraldehyde 3-phosphate. D-Glyceraldehyde 3-phosphate + Orthophosphate + NAD+ <=> 3-Phospho-D-glyceroyl phosphate + NADH + H+ (R01061, EC 1.2.1.12). Catalysed by glyceraldehyde 3-phosphate dehydrogenase (phosphorylating): gap (NCTC12421_00818).
(4) D-Glyceraldehyde 3-phosphate <=> Glycerone phosphate (R01015, EC 5.3.1.1). Catalysed by triosephosphate isomerase (TIM): tpiA (NCTC12421_00820).
(5) D-Glyceraldehyde 3-phosphate + Glycerone phosphate <=> D-Fructose 1,6-bisphosphate. D-Fructose 1,6-bisphosphate <=> Glycerone phosphate + D-Glyceraldehyde 3-phosphate (R01068, EC 4.1.2.13). Catalysed by fructose-bisphosphate aldolase, class II: fba (NCTC12421_00725).
(6) D-Fructose 1,6-bisphosphate <=> D-Fructose 6-phosphate. D-Fructose 1,6-bisphosphate + H2O <=> D-Fructose 6-phosphate + Orthophosphate (R00762, EC 3.1.3.11). Catalysed by fructose-1,6-bisphosphatase III: fbp (NCTC12421_02344).
(7) D-Fructose 6-phosphate + D-Glyceraldehyde 3-phosphate <=> D-Erythrose 4-phosphate + D-Xylulose 5-phosphate. Reaction R01067 (tkt), as in step 8 of module M00004.
(8) D-Erythrose 4-phosphate + Glycerone phosphate <=> Sedoheptulose 1,7-bisphosphate. Sedoheptulose 1,7-bisphosphate <=> Glycerone phosphate + D-Erythrose 4-phosphate (R01829, EC 4.1.2.13). Catalysed by fructose-bisphosphate aldolase, class II: fba.
(9) From the product of step 7: D-Erythrose 4-phosphate + D-Fructose 6-phosphate <=> Sedoheptulose 7-phosphate + D-Glyceraldehyde 3-phosphate. Reaction R08575. No gene is listed for this step.
(10) From the product of step 8: Sedoheptulose 1,7-bisphosphate <=> Sedoheptulose 7-phosphate. Reaction R01845. No gene is listed for this step.
(11) Sedoheptulose 7-phosphate + D-Glyceraldehyde 3-phosphate <=> D-Ribose 5-phosphate + D-Xylulose 5-phosphate. Reaction R01641 (tkt), as in step 6 of module M00004.
(12) D-Ribose 5-phosphate <=> D-Ribulose 5-phosphate. Reaction R01056 (rpiA), as in step 5 of module M00004.
(13) From the product of step 11: D-Xylulose 5-phosphate <=> D-Ribulose 5-phosphate. Reaction R01529 (rpe), as in step 4 of module M00004.
(14) D-Ribulose 5-phosphate <=> D-Ribulose 1,5-bisphosphate. Reaction R01523. No gene is listed for this step.

[Semi-phosphorylative Entner-Doudoroff pathway, gluconate => glycerate-3P (module M00308, partly present)]
(1) D-Gluconic acid <=> 2-Dehydro-3-deoxy-D-gluconate. Reaction R01538. No gene is listed for this step.
(2) 2-Dehydro-3-deoxy-D-gluconate <=> 2-Dehydro-3-deoxy-6-phospho-D-gluconate. ATP + 2-Dehydro-3-deoxy-D-gluconate <=> ADP + 2-Dehydro-3-deoxy-6-phospho-D-gluconate (R01541, EC 2.7.1.45). Catalysed by 2-dehydro-3-deoxygluconokinase: iolC (NCTC12421_00386).
(3) 2-Dehydro-3-deoxy-6-phospho-D-gluconate <=> D-Glyceraldehyde 3-phosphate + Pyruvate (R05605, EC 4.1.2.14). Catalysed by 2-dehydro-3-deoxyphosphogluconate aldolase / (4S)-4-hydroxy-2-oxoglutarate aldolase: dgoA_1 (NCTC12421_00385), dgoA_2 (NCTC12421_02364).
(4) D-Glyceraldehyde 3-phosphate <=> 3-Phospho-D-glyceroyl phosphate. Reaction R01061 (gap), as in step 3 of module M00165.
(5) 3-Phospho-D-glyceroyl phosphate <=> 3-Phospho-D-glycerate. Reaction R01512 (pgk), as in step 2 of module M00165.

[Formaldehyde assimilation, ribulose monophosphate pathway (module M00345, partly present)]
(1) D-Ribulose 5-phosphate + Formaldehyde <=> D-arabino-Hex-3-ulose 6-phosphate. Reaction R05338. No gene is listed for this step.
(2) D-arabino-Hex-3-ulose 6-phosphate <=> D-Fructose 6-phosphate (R05339, EC 5.3.1.27). Catalysed by 6-phospho-3-hexuloisomerase: hxlB (NCTC12421_00422).
(3) D-Fructose 6-phosphate <=> D-Fructose 1,6-bisphosphate. ATP + D-Fructose 6-phosphate <=> ADP + D-Fructose 1,6-bisphosphate (R00756, EC 2.7.1.11). Catalysed by 6-phosphofructokinase 1: pfkA (NCTC12421_01602).
(4) D-Fructose 1,6-bisphosphate <=> D-Glyceraldehyde 3-phosphate. Reaction R01068 (fba), as in step 5 of module M00165.

[C4-dicarboxylic acid cycle, phosphoenolpyruvate carboxykinase type (module M00170, partly present)]
(1) Phosphoenolpyruvate <=> Oxaloacetate. Orthophosphate + Oxaloacetate <=> H2O + Phosphoenolpyruvate + CO2 (R00345, EC 4.1.1.31). Catalysed by phosphoenolpyruvate carboxylase: ppc (NCTC12421_00973).
(2) Oxaloacetate <=> L-Aspartate. Reaction R00355. No gene is listed for this step.
(3) L-Aspartate <=> Oxaloacetate. Reaction R00355. No gene is listed for this step.
(4) Oxaloacetate <=> Phosphoenolpyruvate. ATP + Oxaloacetate <=> ADP + Phosphoenolpyruvate + CO2 (R00341, EC 4.1.1.49). Catalysed by phosphoenolpyruvate carboxykinase (ATP): NCTC12421_01995.

[Further reactions]
- Acetyl-CoA <=> Malonyl-CoA. ATP + Acetyl-CoA + HCO3- <=> ADP + Orthophosphate + Malonyl-CoA (R00742, EC 6.4.1.2). Catalysed by acetyl-CoA carboxylase, biotin carboxylase subunit: accC (NCTC12421_01421); acetyl-CoA carboxylase carboxyl transferase subunit alpha: accA (NCTC12421_01419); acetyl-CoA carboxylase carboxyl transferase subunit beta: accD (NCTC12421_01420); acetyl-CoA carboxylase biotin carboxyl carrier protein: accB (NCTC12421_01423).
- Propenoyl-CoA <=> Propanoyl-CoA. Propanoyl-CoA + NADP+ <=> Propenoyl-CoA + NADPH + H+ (R00919, EC 1.3.1.-). Catalysed by acrylyl-CoA reductase (NADPH): yhdH (NCTC12421_00778).
- Catechol <=> 2-Hydroxymuconate semialdehyde. Catechol + Oxygen <=> 2-Hydroxymuconate semialdehyde (R00816, EC 1.13.11.2). Catalysed by catechol 2,3-dioxygenase: catE (NCTC12421_00110), NCTC12421_02120.
- 2-Hydroxymuconate <=> gamma-Oxalocrotonate (R03966, EC 5.3.2.6). Catalysed by 4-oxalocrotonate tautomerase: NCTC12421_01402.
- Acetaldehyde <=> Acetyl-CoA. Acetaldehyde + CoA + NAD+ <=> Acetyl-CoA + NADH + H+ (R00228, EC 1.2.1.10). Catalysed by acetaldehyde dehydrogenase / alcohol dehydrogenase: aad (NCTC12421_00408).
- 4-Methylcatechol <=> 2-Hydroxy-5-methyl-cis,cis-muconic semialdehyde. 4-Methylcatechol + Oxygen <=> 2-Hydroxy-5-methyl-cis,cis-muconic semialdehyde (R05295, EC 1.13.11.2). Catalysed by catechol 2,3-dioxygenase: catE, NCTC12421_02120.
- 2-Hydroxy-5-methyl-cis,cis-muconate <=> 2-Oxo-5-methyl-cis-muconate (R05389, EC 5.3.2.6). Catalysed by 4-oxalocrotonate tautomerase: NCTC12421_01402.
- Acetyl-CoA <=> Pyruvate. 2 Reduced ferredoxin + Acetyl-CoA + CO2 + 2 H+ <=> 2 Oxidized ferredoxin + Pyruvate + CoA (R01196, EC 1.2.7.1). Catalysed by pyruvate-ferredoxin/flavodoxin oxidoreductase: nifJ (NCTC12421_00987).
- Acetyl-CoA <=> Pyruvate. Pyruvate + CoA + Oxidized flavodoxin <=> Acetyl-CoA + CO2 + Reduced flavodoxin (R10866, EC 1.2.8.1). Catalysed by pyruvate-ferredoxin/flavodoxin oxidoreductase: nifJ.
- Pyruvate <=> Oxaloacetate. ATP + Pyruvate + HCO3- <=> ADP + Orthophosphate + Oxaloacetate (R00344, EC 6.4.1.1). Catalysed by pyruvate carboxylase: cfiB (NCTC12421_01154).
- 2-Oxoglutarate <=> Isocitrate. Isocitrate + NADP+ <=> 2-Oxoglutarate + CO2 + NADPH + H+ (R00267, EC 1.1.1.42). Catalysed by isocitrate dehydrogenase: icd (NCTC12421_02178).
- Isocitrate <=> cis-Aconitate. Isocitrate <=> cis-Aconitate + H2O (R01900, EC 4.2.1.3). Catalysed by aconitate hydratase: acnA (NCTC12421_02177).
- cis-Aconitate <=> Citrate. Citrate <=> cis-Aconitate + H2O (R01325, EC 4.2.1.3). Catalysed by aconitate hydratase: acnA.
- (R)-3-Hydroxybutanoyl-CoA <=> Crotonoyl-CoA. (R)-3-Hydroxybutanoyl-CoA <=> Crotonoyl-CoA + H2O (R03027, EC 4.2.1.55). Catalysed by 3-hydroxybutyryl-CoA dehydratase: phaJ (NCTC12421_01170).
- Oxaloacetate + Acetyl-CoA <=> Citrate. Citrate + CoA <=> Acetyl-CoA + H2O + Oxaloacetate (R00351, EC 2.3.3.1, 2.3.3.5). Catalysed by citrate synthase: prpC (NCTC12421_02176).
- Isocitrate <=> Oxalosuccinate. Isocitrate + NADP+ <=> Oxalosuccinate + NADPH + H+ (R01899, EC 1.1.1.42). Catalysed by isocitrate dehydrogenase: icd.
- Oxalosuccinate <=> 2-Oxoglutarate. Oxalosuccinate <=> 2-Oxoglutarate + CO2 (R00268, EC 1.1.1.42). Catalysed by isocitrate dehydrogenase: icd.
- 2-Oxoglutarate <=> L-Glutamate. L-Glutamate + NADP+ + H2O <=> 2-Oxoglutarate + Ammonia + NADPH + H+ (R00248, EC 1.4.1.13, 1.4.1.4). Catalysed by glutamate dehydrogenase (NADP+): gdhA (NCTC12421_01616); glutamate synthase (NADPH) large chain: gltB (NCTC12421_01737); glutamate synthase (NADPH) small chain: gltD (NCTC12421_01736).
- Glycine <=> L-Serine. 5,10-Methylenetetrahydrofolate + Glycine + H2O <=> Tetrahydrofolate + L-Serine (R00945, EC 2.1.2.1). Catalysed by glycine hydroxymethyltransferase: glyA (NCTC12421_02080).
- D-Glycerate <=> 2-Phospho-D-glycerate. D-Glycerate + ATP <=> 2-Phospho-D-glycerate + ADP (R08572, EC 2.7.1.165). Catalysed by glycerate 2-kinase: glxK (NCTC12421_02508).
- 2-Phospho-D-glycerate <=> Phosphoenolpyruvate. 2-Phospho-D-glycerate <=> Phosphoenolpyruvate + H2O (R00658, EC 4.2.1.11). Catalysed by enolase 1/2/3: eno (NCTC12421_00821).
- Formate + Tetrahydrofolate <=> 10-Formyltetrahydrofolate. Tetrahydrofolate + Formate + ATP <=> ADP + Orthophosphate + 10-Formyltetrahydrofolate (R00943, EC 6.3.4.3). Catalysed by formate--tetrahydrofolate ligase: fhs1 (NCTC12421_01292).
- 10-Formyltetrahydrofolate <=> 5,10-Methenyltetrahydrofolate. 5,10-Methenyltetrahydrofolate + H2O <=> 10-Formyltetrahydrofolate + H+ (R01655, EC 3.5.4.9). Catalysed by methylenetetrahydrofolate dehydrogenase (NADP+) / methenyltetrahydrofolate cyclohydrolase: folD (NCTC12421_01762).
- 5,10-Methenyltetrahydrofolate <=> 5,10-Methylenetetrahydrofolate. 5,10-Methylenetetrahydrofolate + NADP+ <=> 5,10-Methenyltetrahydrofolate + NADPH (R01220, EC 1.5.1.5). Catalysed by methylenetetrahydrofolate dehydrogenase (NADP+) / methenyltetrahydrofolate cyclohydrolase: folD.
- 5,10-Methylenetetrahydrofolate <=> 5-Methyltetrahydrofolate. 5-Methyltetrahydrofolate + NAD+ <=> 5,10-Methylenetetrahydrofolate + NADH + H+ (R07168, EC 1.5.1.54). Catalysed by methylenetetrahydrofolate reductase (NADH): metF (NCTC12421_00489).
- D-Galactonate <=> 2-Dehydro-3-deoxy-D-galactonate. D-Galactonate <=> 2-Dehydro-3-deoxy-D-galactonate + H2O (R03033, EC 4.2.1.6). Catalysed by galactonate dehydratase: dgoD (NCTC12421_02347).
- L-Aspartate <=> 4-Phospho-L-aspartate. ATP + L-Aspartate <=> ADP + 4-Phospho-L-aspartate (R00480, EC 2.7.2.4). Catalysed by aspartate kinase: thrA (NCTC12421_00702).
- 4-Phospho-L-aspartate <=> L-Aspartate 4-semialdehyde. L-Aspartate 4-semialdehyde + Orthophosphate + NADP+ <=> 4-Phospho-L-aspartate + NADPH + H+ (R02291, EC 1.2.1.11). Catalysed by aspartate-semialdehyde dehydrogenase: asd (NCTC12421_01715).
- D-Galacturonate <=> D-Tagaturonate (R01983, EC 5.3.1.12). Catalysed by glucuronate isomerase: uxaC (NCTC12421_02326).
- (Z)-But-2-ene-1,2,3-tricarboxylate <=> (2S,3R)-3-Hydroxybutane-1,2,3-tricarboxylate. (2S,3R)-3-Hydroxybutane-1,2,3-tricarboxylate <=> (Z)-But-2-ene-1,2,3-tricarboxylate + H2O (R04425, EC 4.2.1.99). Catalysed by aconitate hydratase A / 2-methylisocitrate dehydratase: acnA.
- Pyruvate <=> Phosphoenolpyruvate. ATP + Pyruvate <=> ADP + Phosphoenolpyruvate (R00200, EC 2.7.1.40). Catalysed by pyruvate kinase: pyk (NCTC12421_01601).
- Pyruvate <=> Acetyl-CoA. Pyruvate + CoA + NAD+ <=> Acetyl-CoA + CO2 + NADH + H+ (R00209, EC 1.2.1.104). Catalysed by pyruvate dehydrogenase E1 component subunit alpha: pdhA (NCTC12421_01143); pyruvate dehydrogenase E1 component subunit beta: pdhB (NCTC12421_01144); dihydrolipoyl dehydrogenase: NCTC12421_00963, pdhD (NCTC12421_01146); pyruvate dehydrogenase E2 component (dihydrolipoyllysine-residue acetyltransferase): pdhC_1 (NCTC12421_00966), pdhC_2 (NCTC12421_01145).
- Pyruvate <=> Acetyl-CoA. Acetyl-CoA + Formate <=> CoA + Pyruvate (R00212, EC 2.3.1.54). Catalysed by formate C-acetyltransferase: pflB (NCTC12421_01361).
- L-Glutamate <=> L-Glutamine. 2 L-Glutamate + NADP+ <=> L-Glutamine + 2-Oxoglutarate + NADPH + H+ (R00114, EC 1.4.1.13). Catalysed by glutamate synthase (NADPH) large chain: gltB; glutamate synthase (NADPH) small chain: gltD.
- 2-Oxoglutarate <=> Succinyl-CoA. 2-Oxoglutarate + CoA + NAD+ <=> Succinyl-CoA + CO2 + NADH + H+ (R08549, EC 1.2.1.105). Catalysed by dihydrolipoyl dehydrogenase: NCTC12421_00963, pdhD.
- 3-Phospho-D-glycerate <=> 3-Phosphonooxypyruvate. 3-Phospho-D-glycerate + NAD+ <=> 3-Phosphonooxypyruvate + NADH + H+ (R01513, EC 1.1.1.95). Catalysed by D-3-phosphoglycerate dehydrogenase / 2-oxoglutarate reductase: serA (NCTC12421_01726).
- D-Ribose 5-phosphate <=> 5-Phospho-alpha-D-ribose 1-diphosphate. ATP + D-Ribose 5-phosphate <=> AMP + 5-Phospho-alpha-D-ribose 1-diphosphate (R01049, EC 2.7.6.1). Catalysed by ribose-phosphate pyrophosphokinase: prs2 (NCTC12421_01920), prsA4 (NCTC12421_02291).
- Glutaconyl-1-CoA <=> Crotonoyl-CoA. Glutaconyl-1-CoA <=> Crotonoyl-CoA + CO2 (R03028, EC 1.3.8.6, 7.2.4.5). Catalysed by carboxybiotin decarboxylase: gcdB_1 (NCTC12421_00644), gcdB_2 (NCTC12421_01656); glutaconyl-CoA/methylmalonyl-CoA decarboxylase subunit gamma: cfiA_1 (NCTC12421_00643).
- L-Serine <=> O-Acetyl-L-serine. L-Serine + Acetyl-CoA <=> O-Acetyl-L-serine + CoA (R00586, EC 2.3.1.30). Catalysed by serine O-acetyltransferase: cysE (NCTC12421_00062).
- Hydrogen sulfide + O-Acetyl-L-serine <=> Acetate + L-Cysteine. O-Acetyl-L-serine + Hydrogen sulfide <=> L-Cysteine + Acetate (R00897, EC 2.5.1.47). Catalysed by cysteine synthase: cysK (NCTC12421_01207).
- L-Serine <=> 5,10-Methylenetetrahydromethanopterin. L-Serine + 5,6,7,8-Tetrahydromethanopterin <=> 5,10-Methylenetetrahydromethanopterin + Glycine + H2O (R09099, EC 2.1.2.1). Catalysed by glycine hydroxymethyltransferase: glyA.
- 2-Phospho-D-glycerate <=> 3-Phospho-D-glycerate (R01518, EC 5.4.2.11). Catalysed by 2,3-bisphosphoglycerate-dependent phosphoglycerate mutase: gpmA_1 (NCTC12421_00241).
- alpha-D-Glucose 6-phosphate <=> beta-D-Fructose 6-phosphate (R02740, EC 5.3.1.9). Catalysed by glucose-6-phosphate isomerase: pgi.
- 2,3-Dihydroxytoluene <=> 2-Hydroxy-6-keto-2,4-heptadienoate. 2,3-Dihydroxytoluene + Oxygen <=> 2-Hydroxy-6-keto-2,4-heptadienoate (R04089, EC 1.13.11.2). Catalysed by catechol 2,3-dioxygenase: catE, NCTC12421_02120.
- D-Gluconic acid <=> 6-Phospho-D-gluconate. ATP + D-Gluconic acid <=> ADP + 6-Phospho-D-gluconate (R01737, EC 2.7.1.12). Catalysed by gluconokinase: xylB (NCTC12421_02321).
- L-Aspartate 4-semialdehyde <=> (2S,4S)-4-Hydroxy-2,3,4,5-tetrahydrodipicolinate. L-Aspartate 4-semialdehyde + Pyruvate <=> (2S,4S)-4-Hydroxy-2,3,4,5-tetrahydrodipicolinate + H2O (R10147, EC 4.3.3.7). Catalysed by 4-hydroxy-tetrahydrodipicolinate synthase: dapA_1 (NCTC12421_01708).
- Ammonia <=> L-Glutamine. ATP + L-Glutamate + Ammonia <=> ADP + Orthophosphate + L-Glutamine (R00253, EC 6.3.1.2). Catalysed by glutamine synthetase: glnA_1 (NCTC12421_00722).
- Acrylic acid <=> Acrylamide. Acrylic acid + Ammonia <=> Acrylamide + H2O (R05551, EC 3.5.1.4). Catalysed by amidase: nylA (NCTC12421_01414).
- 3'-Phosphoadenylyl sulfate <=> Adenylyl sulfate. 3'-Phosphoadenylyl sulfate + H2O <=> Adenylyl sulfate + Orthophosphate (R00508, EC 3.1.3.7). Catalysed by bifunctional oligoribonuclease and PAP phosphatase NrnA: nrnA (NCTC12421_01712).
- O-Succinyl-L-homoserine + Hydrogen sulfide <=> L-Homocysteine + Succinate (R01288, EC 2.5.1.48). Catalysed by cystathionine gamma-synthase: metI (NCTC12421_00450).
- D-Glucose 1-phosphate <=> UDP-glucose. UTP + D-Glucose 1-phosphate <=> Diphosphate + UDP-glucose (R00289, EC 2.7.7.9). Catalysed by UTP--glucose-1-phosphate uridylyltransferase: gtaB (NCTC12421_00874).
- UDP-glucose <=> UDP-glucuronate. UDP-glucose + H2O + 2 NAD+ <=> UDP-glucuronate + 2 NADH + 2 H+ (R00286, EC 1.1.1.22). Catalysed by UDPglucose 6-dehydrogenase: ugd (NCTC12421_00565).
- Ethanol <=> Acetaldehyde. Ethanol + NAD+ <=> Acetaldehyde + NADH + H+ (R00754, EC 1.1.1.1). Catalysed by acetaldehyde dehydrogenase / alcohol dehydrogenase: aad.
- D-Fructose 1-phosphate <=> Glycerone phosphate. D-Fructose 1-phosphate <=> Glycerone phosphate + D-Glyceraldehyde (R02568, EC 4.1.2.13). Catalysed by fructose-bisphosphate aldolase, class II: fba.
- alpha-D-Glucose <=> beta-D-Glucose (R01602, EC 5.1.3.3). Catalysed by aldose 1-epimerase: galM (NCTC12421_00472), mro (NCTC12421_00512).
- beta-D-Glucose <=> beta-D-Glucose 6-phosphate. ATP + beta-D-Glucose <=> ADP + beta-D-Glucose 6-phosphate (R01600, EC 2.7.1.2). Catalysed by glucokinase: glcK (NCTC12421_01527).
- alpha-D-Glucose <=> alpha-D-Glucose 6-phosphate. ATP + alpha-D-Glucose <=> ADP + alpha-D-Glucose 6-phosphate (R01786, EC 2.7.1.2). Catalysed by glucokinase: glcK.
- D-Glucose 1-phosphate <=> alpha-D-Glucose 6-phosphate (R00959, EC 5.4.2.2). Catalysed by phosphoglucomutase: pgcA (NCTC12421_00895).
- Butanal <=> Butanoyl-CoA. Butanal + CoA + NAD+ <=> Butanoyl-CoA + NADH + H+ (R01172, EC 1.2.1.10). Catalysed by acetaldehyde dehydrogenase / alcohol dehydrogenase: aad.
- Benzoyl phosphate <=> Benzoate. Benzoyl phosphate + H2O <=> Benzoate + Orthophosphate (R01421, EC 3.6.1.7). Catalysed by acylphosphatase: acyP (NCTC12421_00924).
- D-Glucuronate <=> D-Fructuronate (R01482, EC 5.3.1.12). Catalysed by glucuronate isomerase: uxaC.
- L-Homoserine <=> O-Phospho-L-homoserine. ATP + L-Homoserine <=> ADP + O-Phospho-L-homoserine (R01771, EC 2.7.1.39). Catalysed by homoserine kinase: thrB (NCTC12421_00898).
- O-Phospho-L-homoserine <=> L-Threonine. O-Phospho-L-homoserine + H2O <=> L-Threonine + Orthophosphate (R01466, EC 4.2.3.1). Catalysed by threonine synthase: thrC (NCTC12421_00897).
- L-Threonine <=> Glycine. L-Threonine <=> Glycine + Acetaldehyde (R00751, EC 4.1.2.48). Catalysed by threonine aldolase: ltaE (NCTC12421_01261).
- L-Homoserine <=> L-Aspartate 4-semialdehyde. L-Homoserine + NAD+ <=> L-Aspartate 4-semialdehyde + NADH + H+ (R01773, EC 1.1.1.3). Catalysed by homoserine dehydrogenase: hom (NCTC12421_00896).
- L-Homoserine <=> L-Aspartate 4-semialdehyde. L-Homoserine + NADP+ <=> L-Aspartate 4-semialdehyde + NADPH + H+ (R01775, EC 1.1.1.3). Catalysed by homoserine dehydrogenase: hom.
- L-Homoserine <=> O-Succinyl-L-homoserine. Succinyl-CoA + L-Homoserine <=> CoA + O-Succinyl-L-homoserine (R01777, EC 2.3.1.46). Catalysed by homoserine O-succinyltransferase/O-acetyltransferase: metA (NCTC12421_00899).
- (S)-Lactate <=> Pyruvate. (S)-Lactate + NAD+ <=> Pyruvate + NADH + H+ (R00703, EC 1.1.1.27). Catalysed by L-lactate dehydrogenase: ldh (NCTC12421_00141), ldhB_1 (NCTC12421_00323), ldhB_2 (NCTC12421_01343).
- (S)-Lactate <=> (S)-Malate. (S)-Malate <=> (S)-Lactate + CO2 (R11074, EC 4.1.1.101). Catalysed by malolactic enzyme: mleA (NCTC12421_02474).
- LL-2,6-Diaminoheptanedioate <=> meso-2,6-Diaminoheptanedioate (R02735, EC 5.1.1.7). Catalysed by diaminopimelate epimerase: dapF (NCTC12421_01711).
- meso-2,6-Diaminoheptanedioate <=> L-Lysine. meso-2,6-Diaminoheptanedioate <=> L-Lysine + CO2 (R00451, EC 4.1.1.20). Catalysed by diaminopimelate decarboxylase: lysA_2 (NCTC12421_01710).
- L-Fuculose 1-phosphate <=> (S)-Lactaldehyde + Glycerone phosphate. L-Fuculose 1-phosphate <=> Glycerone phosphate + (S)-Lactaldehyde (R02262, EC 4.1.2.17). Catalysed by L-fuculose-phosphate aldolase: mtnB (NCTC12421_02368).
- D-Fructose <=> D-Fructose 1-phosphate. Protein N(pi)-phospho-L-histidine + D-Fructose <=> Protein histidine + D-Fructose 1-phosphate (R03232, EC 2.7.1.202). Catalysed by fructose PTS system EIIBC or EIIC component: fruA (NCTC12421_01006).
- O-Phospho-L-serine <=> 3-Phosphonooxypyruvate. O-Phospho-L-serine + 2-Oxoglutarate <=> 3-Phosphonooxypyruvate + L-Glutamate (R04173, EC 2.6.1.52). Catalysed by phosphoserine aminotransferase: serC (NCTC12421_01727).
- 2,3,4,5-Tetrahydrodipicolinate <=> (2S,4S)-4-Hydroxy-2,3,4,5-tetrahydrodipicolinate. 2,3,4,5-Tetrahydrodipicolinate + NAD+ + H2O <=> (2S,4S)-4-Hydroxy-2,3,4,5-tetrahydrodipicolinate + NADH + H+ (R04198, EC 1.17.1.8). Catalysed by 4-hydroxy-tetrahydrodipicolinate reductase: dapB (NCTC12421_01707).
- 2,3,4,5-Tetrahydrodipicolinate <=> (2S,4S)-4-Hydroxy-2,3,4,5-tetrahydrodipicolinate. 2,3,4,5-Tetrahydrodipicolinate + NADP+ + H2O <=> (2S,4S)-4-Hydroxy-2,3,4,5-tetrahydrodipicolinate + NADPH + H+ (R04199, EC 1.17.1.8). Catalysed by 4-hydroxy-tetrahydrodipicolinate reductase: dapB.
- 2,3,4,5-Tetrahydrodipicolinate <=> N-Succinyl-2-L-amino-6-oxoheptanedioate. Succinyl-CoA + 2,3,4,5-Tetrahydrodipicolinate + H2O <=> CoA + N-Succinyl-2-L-amino-6-oxoheptanedioate (R04365, EC 2.3.1.117). Catalysed by 2,3,4,5-tetrahydropyridine-2,6-dicarboxylate N-succinyltransferase: dapH (NCTC12421_01706).
- N-Succinyl-LL-2,6-diaminoheptanedioate <=> N-Succinyl-2-L-amino-6-oxoheptanedioate. N-Succinyl-LL-2,6-diaminoheptanedioate + 2-Oxoglutarate <=> N-Succinyl-2-L-amino-6-oxoheptanedioate + L-Glutamate (R04475, EC 2.6.1.17). Catalysed by acetylornithine/N-succinyldiaminopimelate aminotransferase: argD (NCTC12421_01187).
- 3-Sulfocatechol <=> 2-Hydroxymuconate. 3-Sulfocatechol + Oxygen + H2O <=> 2-Hydroxymuconate + Sulfite (R07795, EC 1.13.11.2). Catalysed by catechol 2,3-dioxygenase: catE, NCTC12421_02120.
- Chloroacetic acid <=> Glycolate. Chloroacetic acid + H2O <=> Glycolate + Hydrochloric acid (R05287, EC 3.8.1.2). Catalysed by 2-haloacid dehalogenase: yfnB (NCTC12421_00318).
- trans-3-Chloro-2-propene-1-ol <=> trans-3-Chloroallyl aldehyde. trans-3-Chloro-2-propene-1-ol + NAD+ <=> trans-3-Chloroallyl aldehyde + NADH + H+ (R05233, EC 1.1.1.1). Catalysed by acetaldehyde dehydrogenase / alcohol dehydrogenase: aad.
- cis-3-Chloro-2-propene-1-ol <=> cis-3-Chloroallyl aldehyde. cis-3-Chloro-2-propene-1-ol + NAD+ <=> cis-3-Chloroallyl aldehyde + NADH + H+ (R05234, EC 1.1.1.1). Catalysed by acetaldehyde dehydrogenase / alcohol dehydrogenase: aad.
- 3-Vinylcatechol <=> 2-Hydroxy-6-oxoocta-2,4,7-trienoate. 3-Vinylcatechol + Oxygen <=> 2-Hydroxy-6-oxoocta-2,4,7-trienoate (R05404, EC 1.13.11.2). Catalysed by catechol 2,3-dioxygenase: catE, NCTC12421_02120.
- 4-Chlorocatechol <=> 5-Chloro-2-hydroxymuconic semialdehyde. 4-Chlorocatechol + Oxygen <=> 5-Chloro-2-hydroxymuconic semialdehyde (R05406, EC 1.13.11.2). Catalysed by catechol 2,3-dioxygenase: catE, NCTC12421_02120.
- D-Mannonate <=> 2-Dehydro-3-deoxy-D-gluconate. D-Mannonate <=> 2-Dehydro-3-deoxy-D-gluconate + H2O (R05606, EC 4.2.1.8). Catalysed by mannonate dehydratase: uxuA (NCTC12421_02325).
- 1-Hydroxymethylnaphthalene <=> 1-Naphthaldehyde. 1-Hydroxymethylnaphthalene + NAD+ <=> 1-Naphthaldehyde + NADH + H+ (R06917, EC 1.1.1.1). Catalysed by acetaldehyde dehydrogenase / alcohol dehydrogenase: aad.
- (2-Naphthyl)methanol <=> 2-Naphthaldehyde. (2-Naphthyl)methanol + NAD+ <=> 2-Naphthaldehyde + NADH + H+ (R06927, EC 1.1.1.1). Catalysed by acetaldehyde dehydrogenase / alcohol dehydrogenase: aad.
- 2-Phenylacetamide <=> Phenylacetic acid. 2-Phenylacetamide + H2O <=> Phenylacetic acid + Ammonia (R02540, EC 3.5.1.4). Catalysed by amidase: nylA.
- Benzamide <=> Benzoate. Benzamide + H2O <=> Benzoate + Ammonia (R05590, EC 3.5.1.4). Catalysed by amidase: nylA.
- scyllo-Inositol <=> 2,4,6/3,5-Pentahydroxycyclohexanone. scyllo-Inositol + NADP+ <=> 2,4,6/3,5-Pentahydroxycyclohexanone + NADPH + H+ (R09954, EC 1.1.1.-). Catalysed by scyllo-inositol 2-dehydrogenase (NADP+): yvaA (NCTC12421_01930).
- Methanesulfonic acid <=> Sulfite. Methanesulfonic acid + Reduced FMN + Oxygen <=> FMN + Sulfite + H2O + Formaldehyde (R10206, EC 1.14.14.34, 1.14.14.5). Catalysed by FMN reductase: ssuE (NCTC12421_01384).

[Other genes on the map]
- kduI1 (NCTC12421_00387): 4-deoxy-L-threo-5-hexosulose-uronate ketol-isomerase [K01815; EC 5.3.1.17]

[Modules complete in this genome]
- Pentose phosphate pathway, oxidative phase, glucose-6P => ribulose-5P (M00006)
- Ascorbate degradation, ascorbate => D-xylulose-5P (M00550)
- Phosphate acetyltransferase-acetate kinase pathway, acetyl-CoA => acetate (M00579)
